A KEGG organism pathway
Organism: Corynebacterium glutamicum ATCC 21831 (Prokaryotes > Bacteria > Actinomycetota > Corynebacterium)
Projected from a reference pathway through KEGG orthologs, so not all of it need apply to this organism.

[Reactions]
2-Chloromaleylacetate => 2-Maleylacetate. 2-Chloromaleylacetate + NADH <=> 2-Maleylacetate + NAD+ + Cl- (R05355, EC 1.3.1.32). Catalysed by maleylacetate reductase: AR0_14805.
Benzene-1,2,4-triol => 2-Maleylacetate. Benzene-1,2,4-triol + Oxygen <=> 2-Maleylacetate (R03891, EC 1.13.11.37). Catalysed by hydroxyquinol 1,2-dioxygenase: AR0_14800.
2,5-Dichloro-4-oxohex-2-enedioate => 2-Chloro-3-oxoadipate. 2,5-Dichloro-4-oxohex-2-enedioate + 2 NADH + 2 H+ <=> 2-Chloro-3-oxoadipate + Hydrochloric acid + 2 NAD+ (R06848, EC 1.3.1.32). Catalysed by maleylacetate reductase: AR0_14805.
4-Chlorocatechol => 3-Chloro-cis,cis-muconate. 4-Chlorocatechol + Oxygen <=> 3-Chloro-cis,cis-muconate (R04258, EC 1.13.11.1). Catalysed by catechol 1,2-dioxygenase: AR0_11505.
3-Chloro-cis,cis-muconate => Protoanemonin. 3-Chloro-cis,cis-muconate <=> Protoanemonin + Hydrochloric acid + CO2 (R05390, EC 5.5.1.1). Catalysed by muconate cycloisomerase: AR0_11500.
4-Chlorocatechol => 5-Chloro-2-hydroxymuconic semialdehyde. 4-Chlorocatechol + Oxygen <=> 5-Chloro-2-hydroxymuconic semialdehyde (R05406, EC 1.13.11.2). Catalysed by catechol 2,3-dioxygenase: AR0_09850.
Tetrachlorocatechol => Tetrachloro-cis,cis-muconate. Tetrachlorocatechol + Oxygen <=> Tetrachloro-cis,cis-muconate (R09134, EC 1.13.11.1). Catalysed by catechol 1,2-dioxygenase: AR0_11505.
2,3,5-Trichloromaleylacetate => 2,4-Dichloro-3-oxoadipate. 2,3,5-Trichloromaleylacetate + 2 NADH + 2 H+ <=> 2,4-Dichloro-3-oxoadipate + 2 NAD+ + Hydrochloric acid (R09137, EC 1.3.1.32). Catalysed by maleylacetate reductase: AR0_14805.
2,3,5-Trichloromaleylacetate => 2,4-Dichloro-3-oxoadipate. 2,3,5-Trichloromaleylacetate + 2 NADPH + 2 H+ <=> 2,4-Dichloro-3-oxoadipate + 2 NADP+ + Hydrochloric acid (R09138, EC 1.3.1.32). Catalysed by maleylacetate reductase: AR0_14805.

The pathway described above: Chlorocyclohexane and chlorobenzene degradation - Corynebacterium glutamicum ATCC 21831
KEGG pathway cgj00361
Class: Metabolism > Xenobiotics biodegradation and metabolism
